KBase model GCF_000016425.1: Ubiquinone and other terpenoid-quinone biosynthesis
Organism: Salinispora tropica CNB-440
14 reactions and 6 genes.
The model file names no subsystems; reactions are grouped by the subsystem or pathway that their identifiers have in BiGG, VMH, KEGG or MetaCyc, so a group may be only a fragment of its pathway.

1. rxn03397_c0, EC 2.1.1.201
   S-Adenosyl-L-methionine + 2-Octaprenyl-6-methoxy-1,4-benzoquinone -> S-Adenosyl-homocysteine + H+ + 2-Octaprenyl-3-methyl-6-methoxy-1,4-benzoquinone  (cytosol)
   Genes: STROP_RS01075 and STROP_RS11570

2. 2-Octaprenyl-3-methyl-6-methoxy-1,4-benzoquinone ,NADPH2:oxygen oxidoreductase, EC 1.14.13.-
   NADPH + O2 + H+ + 2-Octaprenyl-3-methyl-6-methoxy-1,4-benzoquinone -> H2O + NADP + 2-Octaprenyl-3-methyl-5-hydroxy-6-methoxy-1,4-benzoquinone  (cytosol)

3. 3-demethylubiquinone-9 3-o-methyltransferase, EC 2.1.1.64
   S-Adenosyl-L-methionine + 2-Octaprenyl-3-methyl-5-hydroxy-6-methoxy-1,4-benzoquinone -> S-Adenosyl-homocysteine + H+ + Ubiquinone-8  (cytosol)

4. L-Tyrosine:2-oxoglutarate aminotransferase, EC 2.6.1.1, 2.6.1.5, 2.6.1.57
   2-Oxoglutarate + L-Tyrosine <-> L-Glutamate + p-hydroxyphenylpyruvate  (cytosol)
   Genes: yczR [STROP_RS15950] or (hisC [STROP_RS21445] and STROP_RS16000)

5. 4-Hydroxyphenylpyruvate:oxygen oxidoreductase (hydroxylating,decarboxylating), EC 1.13.11.27
   O2 + p-hydroxyphenylpyruvate <-> CO2 + Homogentisate  (cytosol)
   Genes: hppD [STROP_RS21435] and hppD [STROP_RS13705] and hppD [STROP_RS12530]

6. rxn04674, EC 2.1.1.163
   S-Adenosyl-L-methionine + Demethylphylloquinone -> S-Adenosyl-homocysteine + H+ + Vitamin K1  (cytosol)
   Genes: STROP_RS01075 and STROP_RS11570

7. (1R,6R)-6-hydroxy-2-succinylcyclohexa-2,4-diene-1-carboxylate hydrolyase (2-succinylbenzoate-forming), EC 4.2.1.113
   SHCHC -> H2O + Succinylbenzoate  (cytosol)

8. O-Succinylbenzoate:CoA ligase (AMP-forming), EC 6.2.1.26
   ATP + CoA + Succinylbenzoate -> PPi + AMP + H+ + Succinylbenzoyl-CoA  (cytosol)

9. O-Succinylbenzoyl-CoA 1,4-dihydroxy-2-naphthoate-lyase, EC 4.1.3.36
   Succinylbenzoyl-CoA -> CoA + 1-4-Dihydroxy-2-naphthoate  (cytosol)

10. S-adenosyl-L-methionine:3-(all-trans-octaprenyl)benzene-1,2-diol 2-O-methyltransferase, EC 2.1.1.222
   S-Adenosyl-L-methionine + 2-Octaprenyl-6-hydroxyphenol -> S-Adenosyl-homocysteine + H+ + 2-Octaprenyl-6-methoxyphenol  (cytosol)

11. chorismate pyruvate-lyase (4-hydroxybenzoate-forming), EC 4.1.3.40
   Chorismate -> Pyruvate + 4-Hydroxybenzoate  (cytosol)

12. all-trans-octaprenyl-diphosphate:4-hydroxybenzoate 3-octaprenyltransferase, EC 2.5.1.-, 2.5.1.39
   4-Hydroxybenzoate + Farnesylfarnesylgeraniol -> PPi + H+ + 3-Octaprenyl-4-hydroxybenzoate  (cytosol)

13. 3-octaprenyl-4-hydroxybenzoate carboxy-lyase, EC 4.1.1.-
   H+ + 3-Octaprenyl-4-hydroxybenzoate -> CO2 + 2-Octaprenylphenol  (cytosol)

14. Chorismate hydroxymutase, EC 5.4.4.2, 5.4.99.6
   Chorismate -> Isochorismate  (cytosol)

Genes: STROP_RS01075, STROP_RS11570, yczR, hisC, STROP_RS16000, hppD